Path2Models BMID000000141326: Fructose and mannose metabolism
Organism: Streptococcus pneumoniae (strain ATCC 700669 / Spain 23F-1)
22 reactions and 34 genes.
The model assigns no subsystems; reactions are grouped by the KEGG pathway of their KEGG reaction, so a group may be only a fragment of its pathway. Arrows are two-way because the pipeline did not curate directions.

reaction | equation | compartment | EC | gene rule | PMID
MNXR2184_i: D-fructose-1,6-bisphosphate D-glyceraldehyde-3-phosphate-lyase (glycerone-phosphate-forming) | D-fructofuranose 1,6-bisphosphate(4-) ⇌ D-glyceraldehyde 3-phosphate + glycerone phosphate | intracellular | 4.1.2.13 | SPN23F_05450 or MetaCyc_GJFJ_541_MONOMER | -
MNXR5115_i: D-glyceraldehyde-3-phosphate aldose-ketose-isomerase | glycerone phosphate ⇌ D-glyceraldehyde 3-phosphate | intracellular | 5.3.1.1 | SPN23F_15910 or MetaCyc_GJFJ_1526_MONOMER | -
MNXR2185_i: D-Fructose 1-phosphate D-glyceraldehyde-3-phosphate-lyase | D-glyceraldehyde + glycerone phosphate ⇌ D-fructofuranose 1-phosphate(2-) | intracellular | 4.1.2.13 | SPN23F_05450 or MetaCyc_GJFJ_541_MONOMER | -
MNXR59461_i: Protein-N(pai)-phosphohistidine:sugar N(pai)-phosphotransferase | 2 H(+) + Protein histidine + D-fructofuranose 1-phosphate(2-) ⇌ beta-D-fructofuranose + Protein N(pi)-phospho-L-histidine | intracellular | 2.7.1.69 | SPN23F_07990 | -
MNXR35750_i: Protein-N(pai)-phosphohistidine:sugar N(pai)-phosphotransferase | 2 H(+) + Protein histidine + D-sorbitol-6-phosphate ⇌ D-mannitol + Protein N(pi)-phospho-L-histidine | intracellular | 2.7.1.69 | SPN23F_03700 or SPN23F_03720 | -
MNXR15097_i: Protein-N(pai)-phosphohistidine:sugar N(pai)-phosphotransferase | 2 H(+) + D-mannopyranose 6-phosphate(2-) + Protein histidine ⇌ D-mannopyranose + Protein N(pi)-phospho-L-histidine | intracellular | 2.7.1.69 | SPN23F_00760 or SPN23F_00770 or SPN23F_00780 or SPN23F_00790 or SPN23F_02700 or SPN23F_02710 or SPN23F_02720 or SPN23F_21930 or SPN23F_21940 or SPN23F_21950 or SPN23F_21960 | -
MNXR2949_i: ATP:D-mannose 6-phosphotransferase | H(+) + D-mannopyranose 6-phosphate(2-) + ADP ⇌ D-mannopyranose + ATP | intracellular | 2.7.1.1, 2.7.1.7 | SPN23F_00760 or SPN23F_00770 or SPN23F_00780 or SPN23F_00790 or SPN23F_02700 or SPN23F_02710 or SPN23F_02720 or SPN23F_21930 or SPN23F_21940 or SPN23F_21950 or SPN23F_21960 | -
MNXR35952_i: ATP:D-fructose 6-phosphotransferase | H(+) + ADP + beta-D-fructofuranose 6-phosphate(2-) ⇌ beta-D-fructofuranose + ATP | intracellular | 2.7.1.1, 2.7.1.4 | SPN23F_17220 or MetaCyc_GJFJ_1652_MONOMER | -
MNXR20480_i: ATP:D-fructose 1-phosphotransferase | H(+) + ADP + D-fructofuranose 1-phosphate(2-) ⇌ beta-D-fructofuranose + ATP | intracellular | 2.7.1.3 | SPN23F_07990 | -
MNXR2301_i: ATP:D-fructose-1-phosphate 6-phosphotransferase | H(+) + D-fructofuranose 1,6-bisphosphate(4-) + ADP ⇌ ATP + D-fructofuranose 1-phosphate(2-) | intracellular | 2.7.1.56 | SPN23F_07980 or MetaCyc_GJFJ_788_MONOMER | -
MNXR2194_i: L-Fuculose-1-phosphate lactaldehyde-lyase | (S)-lactaldehyde + glycerone phosphate ⇌ L-fuculose 1-phosphate(2-) | intracellular | 4.1.2.17 | SPN23F_21980 or MetaCyc_GJFJ_2148_MONOMER | -
MNXR2193_i: ATP:L-fuculose 1-phosphotransferase | H(+) + L-fuculose 1-phosphate(2-) + ADP ⇌ L-fuculose + ATP | intracellular | 2.7.1.51 | MetaCyc_GJFJ_2149_MONOMER | -
MNXR2192_i: L-fucose aldose-ketose-isomerase | L-fuculose ⇌ L-fucose | intracellular | 5.3.1.25, 5.3.1.3 | SPN23F_21900 or MetaCyc_GJFJ_2140_MONOMER | -
MNXR39694_i: ATP:D-fructose-6-phosphate 1-phosphotransferase | H(+) + D-fructofuranose 1,6-bisphosphate(4-) + ADP ⇌ ATP + beta-D-fructofuranose 6-phosphate(2-) | intracellular | 2.7.1.11 | SPN23F_08180 or MetaCyc_GJFJ_807_MONOMER | -
MNXR35749_i: D-Mannitol-1-phosphate:NAD+ 5-oxidoreductase | H(+) + NADH(2-) + beta-D-fructofuranose 6-phosphate(2-) ⇌ NAD(+) + D-sorbitol-6-phosphate | intracellular | 1.1.1.140, 1.1.1.17 | SPN23F_03730 | -
MNXR35641_i: D-mannose-6-phosphate aldose-ketose-isomerase | beta-D-fructofuranose 6-phosphate(2-) ⇌ D-mannopyranose 6-phosphate(2-) | intracellular | 5.3.1.8 | SPN23F_06600 or MetaCyc_GJFJ_657_MONOMER | -
MNXR4351_i: D-mannose 6-phosphate 1,6-phosphomutase | alpha-D-mannose 1-phosphate(2-) ⇌ D-mannopyranose 6-phosphate(2-) | intracellular | 5.4.2.8 | MetaCyc_GJFJ_1401_MONOMER | -
MNXR39683_i: D-Fructose-1,6-bisphosphate 1-phosphohydrolase | H2O + D-fructofuranose 1,6-bisphosphate(4-) ⇌ beta-D-fructofuranose 6-phosphate(2-) + phosphate | intracellular | 3.1.3.11 | SPN23F_08180 | -
MNXR39690_i: diphosphate:D-fructose-6-phosphate 1-phosphotransferase | H(+) + D-fructofuranose 1,6-bisphosphate(4-) + phosphate ⇌ diphosphate(3-) + beta-D-fructofuranose 6-phosphate(2-) | intracellular | 2.7.1.90 | SPN23F_08180 | -
MNXR3412_i: GTP:alpha-D-mannose-1-phosphate guanylyltransferase | H(+) + GTP + alpha-D-mannose 1-phosphate(2-) ⇌ diphosphate(3-) + GDP-alpha-D-mannose | intracellular | 2.7.7.13 | - | -
MNXR4631_i: ATP:L-rhamnulose 1-phosphotransferase | H(+) + L-rhamnulose 1-phosphate(2-) + ADP ⇌ L-rhamnulose + ATP | intracellular | 2.7.1.5 | SPN23F_21990 or MetaCyc_GJFJ_2149_MONOMER | -
MNXR15054_i: R02438 | L-rhamnofuranose ⇌ L-rhamnopyranose | intracellular | - | - | -